Purine metabolism in Thermotoga neapolitana (strain ATCC 49049 / DSM 4359 / NS-E)
Subsystem of Path2Models BMID000000141116, a genome-scale metabolic model of Thermotoga neapolitana (strain ATCC 49049 / DSM 4359 / NS-E). It holds 83 reactions and 98 genes.
The model assigns no subsystems; reactions are grouped by the KEGG pathway of their KEGG reaction, so a group may be only a fragment of its pathway. Arrows are two-way because the pipeline did not curate directions.

- pyruvate + ATP ⇌ H(+) + ADP + phosphoenolpyruvate in the intracellular. ATP:pyruvate 2-O-phosphotransferase (EC 2.7.1.40), encoded by CTN_0477 or MetaCyc_GJFG_489_MONOMER. KEGG R00200.
- H(+) + pyruvate + GTP ⇌ H(+) + GDP(2-) + phosphoenolpyruvate in the intracellular. GTP:pyruvate 2-O-phosphotransferase (EC 2.7.1.40), encoded by CTN_0477. KEGG R00430.
- thioredoxin + GDP(2-) ⇌ thioredoxin disulfide + H2O + dGDP in the intracellular. 2'-Deoxyguanosine 5'-diphosphate:oxidized-thioredoxin 2'-oxidoreductase (EC 1.17.4.1), encoded by CTN_0571. KEGG R02019.
- dGDP + ADP ⇌ ATP + dGMP(2-) in the intracellular. ATP:dGMP phosphotransferase (EC 2.7.4.12, 2.7.4.8), encoded by CTN_0876. KEGG R02090.
- H2O + dGMP(2-) ⇌ 2'-deoxyguanosine + phosphate in the intracellular. 2'-Deoxyguanosine 5'-monophosphate phosphohydrolase (EC 3.1.3.2, 3.1.3.31, 3.1.3.5, 3.1.3.6, 3.6.1.11), encoded by CTN_0725 or CTN_0814. KEGG R01968.
- guanine + 2-deoxy-alpha-D-ribose 1-phosphate(2-) ⇌ 2'-deoxyguanosine + phosphate in the intracellular. Deoxyguanosine:orthophosphate ribosyltransferase (EC 2.4.2.1, 2.4.2.4), encoded by CTN_0935. KEGG R01969.
- H(+) + dGMP(2-) + ADP ⇌ ATP + 2'-deoxyguanosine in the intracellular. ATP:deoxyguanosine 5'-phosphotransferase (EC 2.7.1.113, 2.7.1.74), encoded by CTN_0725 or CTN_0814. KEGG R01967.
- H2O + dGTP(3-) ⇌ H(+) + diphosphate(3-) + dGMP(2-) in the intracellular. 2'-Deoxyguanosine 5'-triphosphate diphosphohydrolase (EC 3.5.4.25, 3.6.1.-, 3.6.1.19, 3.6.1.23, 3.6.1.55, 3.6.1.56), encoded by CTN_0290 or CTN_0528 or CTN_1662. KEGG R01855.
- H2O + L-glutamine zwitterion + 5-phosphoribosyl diphosphate ⇌ diphosphate(3-) + 5-phosphonato-D-ribosylaminium(1-) + L-glutamate in the intracellular. 5-phosphoribosylamine:diphosphate phospho-alpha-D-ribosyltransferase (glutamate-amidating) (EC 2.4.2.14), encoded by CTN_1327 or MetaCyc_GJFG_1372_MONOMER. KEGG R01072.
- H2O + 5'-xanthylate(2-) + ATP + L-glutamine zwitterion ⇌ 2 H(+) + diphosphate(3-) + GMP(3-) + AMP + L-glutamate in the intracellular. Xanthosine-5'-phosphate:L-glutamine amido-ligase (AMP-forming) (EC 6.3.4.1, 6.3.5.2), encoded by CTN_0752 or MetaCyc_GJFG_206_MONOMER or MetaCyc_GJFG_575_MONOMER or MetaCyc_GJFG_779_MONOMER. KEGG R01231.
- H2O + ATP + L-glutamine zwitterion + N(2)-formyl-N(1)-(5-phospho-D-ribosyl)glycinamide(2-) ⇌ H(+) + 2-(Formamido)-N1-(5-prime-phosphoribosyl)acetamidine + ADP + L-glutamate + phosphate in the intracellular. 5'-Phosphoribosylformylglycinamide:L-glutamine amido-ligase (ADP-forming) (EC 6.3.5.3), encoded by CTN_1328 or CTN_1329 or CTN_1330 or MetaCyc_GJFG_1373_MONOMER or MetaCyc_GJFG_1374_MONOMER or MetaCyc_GJFG_1375_MONOMER. KEGG R04463.
- H(+) + ATP + 2-(Formamido)-N1-(5-prime-phosphoribosyl)acetamidine ⇌ H(+) + 5-amino-1-(5-phosphonato-D-ribosyl)imidazol-3-ium + ADP + phosphate in the intracellular. 2-(Formamido)-N1-(5-phosphoribosyl)acetamidine cyclo-ligase (ADP-forming) (EC 6.3.3.1), encoded by CTN_1323 or MetaCyc_GJFG_1368_MONOMER. KEGG R04208.
- 2 H(+) + 5-carboxylatoamino-1-(5-O-phosphonato-D-ribosyl)imidazole(3-) + ADP + phosphate ⇌ ATP + 5-amino-1-(5-phosphonato-D-ribosyl)imidazol-3-ium + bicarbonate in the intracellular. 5-amino-1-(5-phospho-D-ribosyl)imidazole:carbon-dioxide ligase (ADP-forming) (EC 6.3.4.18), encoded by CTN_0225. KEGG R07404.
- 2 H(+) + 5-amino-1-(5-phosphonato-D-ribosyl)imidazole-4-carboxylate ⇌ CO(2) + 5-amino-1-(5-phosphonato-D-ribosyl)imidazol-3-ium in the intracellular. 1-(5-phospho-D-ribosyl)-5-amino-4-imidazolecarboxylate carboxy-lyase (EC 4.1.1.21), encoded by MetaCyc_GJFG_235_MONOMER or MetaCyc_GJFG_236_MONOMER. KEGG R04209.
- 2 H(+) + H2O + (-)-ureidoglycolate ⇌ CO(2) + 2 NH4(+) + glyoxylate in the intracellular. (S)-ureidoglycolate amidohydrolase (decarboxylating) (EC 3.5.3.19), encoded by CTN_0359 or MetaCyc_GJFG_371_MONOMER. KEGG R00469.
- 2 H(+) + carbamoyl phosphate(2-) + ADP ⇌ CO(2) + NH4(+) + ATP in the intracellular. ATP:carbamate phosphotransferase (EC 2.7.2.2), no gene assigned. KEGG R00150.
- 2 H(+) + diphosphate(3-) + GMP(3-) + AMP ⇌ NH4(+) + 5'-xanthylate(2-) + ATP in the intracellular. Xanthosine-5'-phosphate:ammonia ligase (AMP-forming) (EC 6.3.4.1, 6.3.5.2), encoded by CTN_0752 or MetaCyc_GJFG_779_MONOMER. KEGG R01230.
- H(+) + H2O + 2'-deoxyadenosine ⇌ NH4(+) + 2'-deoxyinosine in the intracellular. Deoxyadenosine aminohydrolase (EC 3.5.4.17, 3.5.4.4), no gene assigned. KEGG R02556.
- hypoxanthine + 2-deoxy-alpha-D-ribose 1-phosphate(2-) ⇌ phosphate + 2'-deoxyinosine in the intracellular. Deoxyinosine:orthophosphate ribosyltransferase (EC 2.4.2.1, 2.4.2.4), encoded by CTN_0935. KEGG R02748.
- H2O + (S)-2-ureidoglycine ⇌ NH4(+) + (-)-ureidoglycolate in the intracellular. Ureidoglycine aminohydrolase (EC 3.5.3.-, 3.5.3.9), no gene assigned. KEGG R05554.
- H(+) + H2O + adenosine ⇌ NH4(+) + inosine in the intracellular. Adenosine aminohydrolase (EC 3.5.4.4), no gene assigned. KEGG R01560.
- inosine + phosphate ⇌ IMP(2-) + H2O in the intracellular. Inosine 5'-monophosphate phosphohydrolase (EC 3.1.3.1, 3.1.3.31, 3.1.3.5), encoded by CTN_0725 or CTN_0814 or MetaCyc_GJFG_841_MONOMER. KEGG R01126.
- H(+) + IMP(2-) + L-aspartate(1-) + GTP ⇌ 2 H(+) + GDP(2-) + N(6)-(1,2-dicarboxylatoethyl)-AMP(4-) + phosphate in the intracellular. IMP:L-aspartate ligase (GDP-forming) (EC 6.3.4.4), encoded by CTN_1471 or MetaCyc_GJFG_1518_MONOMER. KEGG R01135.
- AMP + fumarate(2-) ⇌ N(6)-(1,2-dicarboxylatoethyl)-AMP(4-) in the intracellular. N6-(1,2-dicarboxyethyl)AMP AMP-lyase (fumarate-forming) (EC 4.3.2.2), encoded by CTN_1472 or MetaCyc_GJFG_1519_MONOMER. KEGG R01083.
- H(+) + GMP(3-) + ATP ⇌ GDP(2-) + ADP in the intracellular. ATP:GMP phosphotransferase (EC 2.7.4.8), encoded by CTN_0876 or MetaCyc_GJFG_906_MONOMER. KEGG R00332.
- A 3'-phosphopolynucleotide + phosphate ⇌ GDP(2-) + A 3'-phosphopolynucleotide in the intracellular. polyribonucleotide:phosphate guanylyltransferase (EC 2.7.7.8), encoded by CTN_1246. KEGG R00439.
- A 3'-phosphopolynucleotide + phosphate ⇌ A 3'-phosphopolynucleotide + ADP in the intracellular. polyribonucleotide:phosphate adenylyltransferase (EC 2.7.7.8), encoded by CTN_1246. KEGG R00437.
- ATP + A 3'-phosphopolynucleotide ⇌ diphosphate(3-) + A 3'-phosphopolynucleotide in the intracellular. ATP:polynucleotide adenylyltransferase (EC 2.7.7.19, 2.7.7.48, 2.7.7.6), encoded by CTN_0214 or CTN_0215 or CTN_0875 or CTN_1021. KEGG R00435.
- A 3'-phosphopolynucleotide + GTP ⇌ diphosphate(3-) + A 3'-phosphopolynucleotide in the intracellular. GTP:RNA guanylyltransferase (DNA-directed) (EC 2.7.7.48, 2.7.7.6), encoded by CTN_0214 or CTN_0215 or CTN_0875 or CTN_1021. KEGG R00441.
- diphosphate(3-) + DNA ⇌ dATP + DNA in the intracellular. Deoxyadenosine 5'-triphosphate:DNA deoxynucleotidyltransferase (DNA-directed) (EC 2.7.7.7), encoded by CTN_0089 or CTN_0175 or CTN_0212 or CTN_0424 or CTN_0506 or CTN_0839 or CTN_1806 or CTN_1900. KEGG R00375.
- thioredoxin + ATP ⇌ thioredoxin disulfide + H2O + dATP in the intracellular. 2'-Deoxyadenosine 5'-triphosphate:oxydized-thioredoxin 2'-oxidoreductase (EC 1.17.4.2), encoded by CTN_0312. KEGG R02014.
- pyruvate + dATP ⇌ H(+) + dADP + phosphoenolpyruvate in the intracellular. dATP:pyruvate 2-O-phosphotransferase (EC 2.7.1.40), encoded by CTN_0477. KEGG R01138.
- thioredoxin + ADP ⇌ thioredoxin disulfide + H2O + dADP in the intracellular. 2'-Deoxyadenosine 5'-diphosphate:oxidized-thioredoxin 2'-oxidoreductase (EC 1.17.4.1), encoded by CTN_0571. KEGG R02017.
- dADP + ADP ⇌ ATP + dAMP in the intracellular. ATP:dAMP phosphotransferase (EC 2.7.4.11, 2.7.4.3), encoded by CTN_1014. KEGG R01547.
- H2O + dAMP ⇌ 2'-deoxyadenosine + phosphate in the intracellular. 2'-Deoxyadenosine 5'-monophosphate phosphohydrolase (EC 3.1.3.5), encoded by CTN_0725 or CTN_0814. KEGG R02088.
- adenine + 2-deoxy-alpha-D-ribose 1-phosphate(2-) ⇌ 2'-deoxyadenosine + phosphate in the intracellular. Deoxyadenosine:orthophosphate ribosyltransferase (EC 2.4.2.1, 2.4.2.4), encoded by CTN_0935 or MetaCyc_GJFG_889_MONOMER or MetaCyc_GJFG_890_MONOMER or MetaCyc_GJFG_965_MONOMER. KEGG R02557.
- H(+) + dAMP + ADP ⇌ ATP + 2'-deoxyadenosine in the intracellular. ATP:deoxyadenosine 5'-phosphotransferase (EC 2.7.1.74, 2.7.1.76), encoded by CTN_0725 or CTN_0814. KEGG R02089.
- ATP + dADP ⇌ dATP + ADP in the intracellular. ATP:dADP phosphotransferase (EC 2.7.4.6), encoded by CTN_0477. KEGG R01137.
- thioredoxin + GTP ⇌ thioredoxin disulfide + H2O + dGTP(3-) in the intracellular. 2'-Deoxyguanosine 5'-triphosphate:oxydized-thioredoxin 2'-oxidoreductase (EC 1.17.4.2), encoded by CTN_0312. KEGG R02020.
- diphosphate(3-) + DNA ⇌ dGTP(3-) + DNA in the intracellular. Deoxyguanosine 5'-triphosphate:DNA deoxynucleotidyltransferase (DNA-directed) (EC 2.7.7.7), encoded by CTN_0089 or CTN_0175 or CTN_0212 or CTN_0424 or CTN_0506 or CTN_0839 or CTN_1806 or CTN_1900. KEGG R00376.
- pyruvate + dGTP(3-) ⇌ H(+) + dGDP + phosphoenolpyruvate in the intracellular. dGTP:pyruvate 2-O-phosphotransferase (EC 2.7.1.40), encoded by CTN_0477. KEGG R01858.
- H(+) + ATP + dGDP ⇌ dGTP(3-) + ADP in the intracellular. ATP:dGDP phosphotransferase (EC 2.7.4.6), encoded by CTN_0477. KEGG R01857.
- adenine + 5-phosphoribosyl diphosphate ⇌ diphosphate(3-) + AMP in the intracellular. AMP:diphosphate phospho-D-ribosyltransferase (EC 2.4.2.7, 2.4.2.8), encoded by CTN_1207 or MetaCyc_GJFG_1248_MONOMER. KEGG R00190.
- hypoxanthine + 5-phosphoribosyl diphosphate ⇌ diphosphate(3-) + IMP(2-) in the intracellular. IMP:diphosphate phospho-D-ribosyltransferase (EC 2.4.2.8), encoded by CTN_0479 or MetaCyc_GJFG_491_MONOMER. KEGG R01132.
- H(+) + NADH(2-) + 5'-xanthylate(2-) ⇌ IMP(2-) + H2O + NAD(+) in the intracellular. IMP:NAD+ oxidoreductase (EC 1.1.1.205), encoded by CTN_1244 or MetaCyc_GJFG_1280_MONOMER or MetaCyc_GJFG_1287_MONOMER. KEGG R01130.
- H2O + ITP(3-) ⇌ H(+) + diphosphate(3-) + IMP(2-) in the intracellular. Inosine 5'-triphosphate pyrophosphohydrolase (EC 3.6.1.-, 3.6.1.19, 3.6.1.8), encoded by CTN_0290 or CTN_0528 or CTN_1662. KEGG R00720.
- IMP(2-) + H2O ⇌ 5-formamido-1-(5-phospho-D-ribosyl)imidazole-4-carboxamide(2-) in the intracellular. IMP 1,2-hydrolase (decyclizing) (EC 2.1.2.3, 3.5.4.10), encoded by CTN_1325 or MetaCyc_GJFG_1370_MONOMER. KEGG R01127.
- 10-formyltetrahydrofolate(2-) + 5-amino-1-(5-phospho-D-ribosyl)imidazole-4-carboxamide(2-) ⇌ 5-formamido-1-(5-phospho-D-ribosyl)imidazole-4-carboxamide(2-) + (6S)-5,6,7,8-tetrahydrofolate in the intracellular. 10-Formyltetrahydrofolate:5'-phosphoribosyl-5-amino-4-imidazolecarboxamide formyltransferase (EC 2.1.2.3), encoded by CTN_1325 or CTN_0956 or CTN_1326 or MetaCyc_GJFG_1370_MONOMER. KEGG R04560.
- ATP + 5-amino-1-(5-phospho-D-ribosyl)imidazole-4-carboxamide(2-) + formate ⇌ 5-formamido-1-(5-phospho-D-ribosyl)imidazole-4-carboxamide(2-) + ADP + phosphate in the intracellular. 5-formaminoimidazole-4-carboxamide-1-beta-D-ribofuranosyl 5'-monophosphate synthetase (EC 6.3.4.-), encoded by CTN_1325. KEGG R06975.
- H(+) + N(2)-formyl-N(1)-(5-phospho-D-ribosyl)glycinamide(2-) + (6S)-5,6,7,8-tetrahydrofolate ⇌ 10-formyltetrahydrofolate(2-) + N(1)-(5-phospho-D-ribosyl)glycinamide(1-) in the intracellular. 10-Formyltetrahydrofolate:5'-phosphoribosylglycinamide formyltransferase (EC 2.1.2.2), encoded by CTN_1326 or CTN_0956 or CTN_1325 or MetaCyc_GJFG_1371_MONOMER. KEGG R04325.
- H(+) + N(1)-(5-phospho-D-ribosyl)glycinamide(1-) + ADP + phosphate ⇌ glycine + ATP + 5-phosphonato-D-ribosylaminium(1-) in the intracellular. 5-Phospho-D-ribosylamine:glycine ligase (ADP-forming) (EC 6.3.4.13), encoded by CTN_1324 or MetaCyc_GJFG_1369_MONOMER. KEGG R04144.
- glycine + 5-formimidoyltetrahydrofolate(2-) ⇌ N-formimidoylglycine zwitterion + (6S)-5,6,7,8-tetrahydrofolate in the intracellular. 5-Formiminotetrahydrofolate:glycine N-formiminotransferase (EC 2.1.2.4), encoded by CTN_1732. KEGG R02729.
- hypoxanthine + D-ribose 5-phosphate ⇌ IMP(2-) + H2O in the intracellular. 5'-Inosinate phosphoribohydrolase (EC 3.2.2.12), encoded by CTN_0479. KEGG R01128.
- 9H-xanthine + 5-phosphoribosyl diphosphate ⇌ diphosphate(3-) + 5'-xanthylate(2-) in the intracellular. XMP:pyrophosphate phosphoribosyltransferase (EC 2.4.2.22, 2.4.2.8), encoded by CTN_0479. KEGG R02142.
- guanine + 5-phosphoribosyl diphosphate ⇌ diphosphate(3-) + GMP(3-) in the intracellular. GMP:diphosphate 5-phospho-alpha-D-ribosyltransferase (EC 2.4.2.22, 2.4.2.7, 2.4.2.8), encoded by CTN_0479 or CTN_1207 or MetaCyc_GJFG_491_MONOMER. KEGG R01229.
- guanosine + phosphate ⇌ GMP(3-) + H2O in the intracellular. Guanosine 5'-monophosphate phosphohydrolase (EC 3.1.3.1, 3.1.3.2, 3.1.3.25, 3.1.3.31, 3.1.3.5, 3.1.3.6, 3.6.1.11), encoded by CTN_0725 or CTN_0814 or MetaCyc_GJFG_841_MONOMER. KEGG R01227.
- H2O + GTP ⇌ H(+) + diphosphate(3-) + GMP(3-) in the intracellular. GTP diphosphohydrolase (diphosphate-forming) (EC 3.5.4.25, 3.6.1.19, 3.6.1.55, 3.6.1.8, 3.6.1.9), encoded by CTN_0290 or CTN_0528 or CTN_1662. KEGG R00426.
- H(+) + diphosphate(3-) + 5'-xanthylate(2-) ⇌ XTP(3-) + H2O in the intracellular. XTP pyrophosphohydrolase (EC 3.6.1.-, 3.6.1.19), encoded by CTN_0290 or CTN_0528 or CTN_1662. KEGG R02720.
- dITP + H2O ⇌ H(+) + diphosphate(3-) + dIMP in the intracellular. 2'-Deoxyinosine-5'-triphosphate pyrophosphohydrolase (EC 3.6.1.-, 3.6.1.19), encoded by CTN_0290 or CTN_0528 or CTN_1662. KEGG R03531.
- 5-phosphoribosyl diphosphate + 5-amino-4-imidazolecarboxyamide ⇌ diphosphate(3-) + 5-amino-1-(5-phospho-D-ribosyl)imidazole-4-carboxamide(2-) in the intracellular. 1-(5'-Phosphoribosyl)-5-amino-4-imidazolecarboxamide:pyrophosphate phosphoribosyltransferase (EC 2.4.2.7), encoded by CTN_1207. KEGG R04378.
- (2S)-2-[5-amino-1-(5-O-phosphonato-beta-D-ribosyl)imidazole-4-carboxamido]succinate ⇌ 5-amino-1-(5-phospho-D-ribosyl)imidazole-4-carboxamide(2-) + fumarate(2-) in the intracellular. 1-(5'-Phosphoribosyl)-5-amino-4-(N-succinocarboxamide)-imidazole AMP-lyase (EC 4.3.2.2), encoded by CTN_1472 or MetaCyc_GJFG_1519_MONOMER. KEGG R04559.
- H(+) + guanosine 3',5'-bis(diphosphate) + H2O ⇌ diphosphate(3-) + GDP(2-) in the intracellular. guanosine-3',5'-bis(diphosphate) 3'-diphosphohydrolase (EC 3.1.7.2), encoded by MetaCyc_GJFG_1906_MONOMER. KEGG R00336.
- H(+) + GTP + ADP ⇌ ATP + GDP(2-) in the intracellular. ATP:GDP phosphotransferase (EC 2.7.4.6, 2.7.4.8), encoded by CTN_0477. KEGG R00330.
- H(+) + H2O + GTP ⇌ H(+) + GDP(2-) + phosphate in the intracellular. GTP phosphohydrolase (EC 3.6.1.15, 3.6.1.3, 3.6.1.5, 3.6.5.-, 3.6.5.1, 3.6.5.2, 3.6.5.3, 3.6.5.4, 3.6.5.5, 3.6.5.6, 3.6.5.n1), encoded by MetaCyc_GJFG_554_MONOMER or MetaCyc_GJFG_620_MONOMER or MetaCyc_GJFG_935_MONOMER or MetaCyc_GJFG_1380_MONOMER. KEGG R00335.
- H2O + 5'-xanthylate(2-) ⇌ xanthosine + phosphate in the intracellular. Xanthosine 5'-phosphate phosphohydrolase (EC 3.1.3.5), encoded by CTN_0725 or CTN_0814 or MetaCyc_GJFG_841_MONOMER. KEGG R02719.
- 9H-xanthine + alpha-D-ribose 1-phosphate(2-) ⇌ xanthosine + phosphate in the intracellular. Xanthosine:orthophosphate ribosyltransferase (EC 2.4.2.-, 2.4.2.1), encoded by CTN_0935 or MetaCyc_GJFG_889_MONOMER or MetaCyc_GJFG_890_MONOMER or MetaCyc_GJFG_965_MONOMER. KEGG R02297.
- hypoxanthine + alpha-D-ribose 1-phosphate(2-) ⇌ inosine + phosphate in the intracellular. inosine:phosphate alpha-D-ribosyltransferase (EC 2.4.2.1, 2.4.2.15, 2.4.2.44), encoded by CTN_0935. KEGG R01863.
- urea + glyoxylate ⇌ (-)-ureidoglycolate in the intracellular. (S)-ureidoglycolate urea-lyase (glyoxylate-forming) (EC 4.3.2.3), encoded by MetaCyc_GJFG_371_MONOMER. KEGG R00776.
- H(+) + AMP + 5-phosphoribosyl diphosphate ⇌ ATP + D-ribose 5-phosphate in the intracellular. ATP:D-ribose-5-phosphate diphosphotransferase (EC 2.7.6.1), encoded by CTN_0830 or MetaCyc_GJFG_857_MONOMER. KEGG R01049.
- alpha-D-ribose 1-phosphate(2-) ⇌ D-ribose 5-phosphate in the intracellular. D-Ribose 1,5-phosphomutase (EC 5.4.2.2, 5.4.2.7), encoded by CTN_0520 or MetaCyc_GJFG_546_MONOMER. KEGG R01057.
- H2O + ADP-D-ribose ⇌ 2 H(+) + AMP + D-ribose 5-phosphate in the intracellular. ADP-ribose ribophosphohydrolase (EC 3.6.1.-, 3.6.1.13, 3.6.1.21, 3.6.1.53), encoded by CTN_1395. KEGG R01054.
- H(+) + (2S)-2-[5-amino-1-(5-O-phosphonato-beta-D-ribosyl)imidazole-4-carboxamido]succinate + ADP + phosphate ⇌ ATP + L-aspartate(1-) + 5-amino-1-(5-phosphonato-D-ribosyl)imidazole-4-carboxylate in the intracellular. 1-(5-Phosphoribosyl)-5-amino-4-carboxyimidazole:L-aspartate ligase (ADP-forming) (EC 6.3.2.6), encoded by CTN_1331 or MetaCyc_GJFG_1376_MONOMER. KEGG R04591.
- 5-amino-1-(5-phosphonato-D-ribosyl)imidazole-4-carboxylate ⇌ 5-carboxylatoamino-1-(5-O-phosphonato-D-ribosyl)imidazole(3-) in the intracellular. 5-carboxyamino-1-(5-phospho-D-ribosyl)imidazole carboxymutase (EC 5.4.99.18), encoded by CTN_0226. KEGG R07405.
- AMP + ATP ⇌ 2 ADP in the intracellular. ATP:AMP phosphotransferase (EC 2.7.4.3), encoded by CTN_1014 or MetaCyc_GJFG_1046_MONOMER. KEGG R00127.
- 2 H(+) + guanosine 3',5'-bis(diphosphate) + phosphate ⇌ H(+) + guanosine 3'-diphosphate 5'-triphosphate + H2O in the intracellular. guanosine 3'-diphosphate 5'-triphosphate 5'-phosphohydrolase (EC 3.6.1.11, 3.6.1.40), encoded by CTN_0491 or MetaCyc_GJFG_503_MONOMER. KEGG R03409.
- H(+) + AMP + guanosine 3'-diphosphate 5'-triphosphate ⇌ ATP + GTP in the intracellular. ATP:GTP 3'-diphosphotransferase (EC 2.7.6.5), encoded by CTN_1855 or MetaCyc_GJFG_1906_MONOMER. KEGG R00429.
- H2O + ATP ⇌ H(+) + ADP + phosphate in the intracellular. ATP phosphohydrolase (EC 3.6.3.6), encoded by CTN_0656 or CTN_0915 or CTN_0916 or CTN_0917 or CTN_0918 or CTN_0919 or CTN_0920 or CTN_0921 or CTN_0922 or MetaCyc_GJFG_42_MONOMER or MetaCyc_GJFG_554_MONOMER or MetaCyc_GJFG_1337_MONOMER or MetaCyc_GJFG_1614_MONOMER or MetaCyc_GJFG_721_MONOMER. KEGG R00086.
- ATP + ADP ⇌ ATP + ADP in the intracellular. ATP:ADP phosphatransferase (EC 2.4.2.12, 2.7.4.6, 3.6.4.10), encoded by CTN_0477. KEGG R00124.
- H(+) + AMP + ADP ⇌ adenosine + ATP in the intracellular. ATP:adenosine 5'-phosphotransferase (EC 2.7.1.20, 2.7.1.74), encoded by CTN_0725 or CTN_0814. KEGG R00185.
- adenosine + phosphate ⇌ AMP + H2O in the intracellular. Adenosine 5'-monophosphate phosphohydrolase (EC 3.1.3.1, 3.1.3.2, 3.1.3.31, 3.1.3.5, 3.1.3.6, 3.6.1.11, 3.6.1.5, 3.6.1.9), encoded by CTN_0725 or CTN_0814 or MetaCyc_GJFG_841_MONOMER. KEGG R00183.
- adenosine + phosphate ⇌ adenine + alpha-D-ribose 1-phosphate(2-) in the intracellular. Adenosine:phosphate alpha-D-ribosyltransferase (EC 2.4.2.1, 2.4.2.28), encoded by CTN_0935 or MetaCyc_GJFG_889_MONOMER or MetaCyc_GJFG_890_MONOMER or MetaCyc_GJFG_965_MONOMER. KEGG R01561.
- H2O + adenosine ⇌ adenine + beta-D-ribose in the intracellular. Adenosine ribohydrolase (EC 3.2.2.1, 3.2.2.7, 3.2.2.8), encoded by CTN_0935. KEGG R01245.
- guanine + alpha-D-ribose 1-phosphate(2-) ⇌ guanosine + phosphate in the intracellular. guanosine:phosphate alpha-D-ribosyltransferase (EC 2.4.2.1, 2.4.2.15), encoded by CTN_0935. KEGG R02147.

Genes: CTN_0477, MetaCyc_GJFG_489_MONOMER, CTN_0830, MetaCyc_GJFG_857_MONOMER, CTN_0520, MetaCyc_GJFG_546_MONOMER, CTN_0571, CTN_1327, MetaCyc_GJFG_1372_MONOMER, CTN_1324, MetaCyc_GJFG_1369_MONOMER, CTN_1326, CTN_0956, CTN_1325, MetaCyc_GJFG_1371_MONOMER, CTN_1323, MetaCyc_GJFG_1368_MONOMER, MetaCyc_GJFG_1370_MONOMER, CTN_1472, MetaCyc_GJFG_1519_MONOMER, CTN_1331, MetaCyc_GJFG_1376_MONOMER, CTN_1246, CTN_0214, CTN_0215, CTN_0875, CTN_1021, CTN_0312, CTN_0089, CTN_0175, CTN_0212, CTN_0424, CTN_0506, CTN_0839, CTN_1806, CTN_1900, CTN_1014, MetaCyc_GJFG_1046_MONOMER, CTN_1471, MetaCyc_GJFG_1518_MONOMER, CTN_0725, CTN_0814, MetaCyc_GJFG_841_MONOMER, CTN_1207, MetaCyc_GJFG_1248_MONOMER, CTN_0935, MetaCyc_GJFG_889_MONOMER, MetaCyc_GJFG_890_MONOMER, MetaCyc_GJFG_965_MONOMER, CTN_1244, MetaCyc_GJFG_1280_MONOMER, MetaCyc_GJFG_1287_MONOMER, CTN_0752, MetaCyc_GJFG_779_MONOMER, MetaCyc_GJFG_206_MONOMER, MetaCyc_GJFG_575_MONOMER, CTN_0479, MetaCyc_GJFG_491_MONOMER, CTN_0876, MetaCyc_GJFG_906_MONOMER, CTN_0359, MetaCyc_GJFG_371_MONOMER, CTN_0491, MetaCyc_GJFG_503_MONOMER, CTN_1855, MetaCyc_GJFG_1906_MONOMER, CTN_1328, CTN_1329, CTN_1330, MetaCyc_GJFG_1373_MONOMER, MetaCyc_GJFG_1374_MONOMER, MetaCyc_GJFG_1375_MONOMER, CTN_0290, CTN_0528, CTN_1662, CTN_1395, CTN_0656, CTN_0915, CTN_0916, CTN_0917, CTN_0918, CTN_0919, CTN_0920, CTN_0921, CTN_0922, MetaCyc_GJFG_42_MONOMER, MetaCyc_GJFG_554_MONOMER, MetaCyc_GJFG_1337_MONOMER, MetaCyc_GJFG_1614_MONOMER, MetaCyc_GJFG_721_MONOMER, CTN_0225, CTN_0226, CTN_1732, MetaCyc_GJFG_235_MONOMER, MetaCyc_GJFG_236_MONOMER, MetaCyc_GJFG_620_MONOMER, MetaCyc_GJFG_935_MONOMER, MetaCyc_GJFG_1380_MONOMER